Path2Models BMID000000141365: Starch and sucrose metabolism
Organism: Marinomonas posidonica (strain CECT 7376 / NCIMB 14433 / IVIA-Po-181)
22 reactions and 26 genes.
The model assigns no subsystems; reactions are grouped by the KEGG pathway of their KEGG reaction, so a group may be only a fragment of its pathway. Arrows are two-way because the pipeline did not curate directions.

reaction | equation | compartment | EC | gene rule | PMID
MNXR35757_i: alpha-D-Glucose 6-phosphate ketol-isomerase | beta-D-fructofuranose 6-phosphate(2-) <-> alpha-D-glucose 6-phosphate(2-) | intracellular | 5.3.1.9 | Mar181_0302 or MetaCyc_GI6N_302_MONOMER | -
MNXR34277_i: alpha-D-Glucose 1-phosphate 1,6-phosphomutase | alpha-D-glucose 6-phosphate(2-) <-> alpha-D-glucose 1-phosphate(2-) | intracellular | 5.4.2.10, 5.4.2.2, 5.4.2.5, 5.4.2.6, 5.4.2.8 | Mar181_1829 or MetaCyc_GI6N_498_MONOMER or MetaCyc_GI6N_1899_MONOMER | -
MNXR37123_i: UTP:alpha-D-glucose-1-phosphate uridylyltransferase | H(+) + diphosphate(3-) + UDP-D-glucose(2-) <-> H(+) + UTP (3-) + alpha-D-glucose 1-phosphate(2-) | intracellular | 2.7.7.9 | Mar181_0737 or MetaCyc_GI6N_768_MONOMER | -
MNXR39729_i: UDP-glucose glucophosphohydrolase | H2O + UDP-D-glucose(2-) <-> 2 H(+) + UMP(2-) + alpha-D-glucose 1-phosphate(2-) | intracellular | 3.6.1.45, 3.6.1.8, 3.6.1.9 | Mar181_2649 | -
MNXR33817_i: CTP:alpha-D-glucose-1-phosphate cytidylyltransferase | H(+) + diphosphate(3-) + CDP-D-glucose(2-) <-> H(+) + CTP(3-) + alpha-D-glucose 1-phosphate(2-) | intracellular | 2.7.7.33 | Mar181_0476 or MetaCyc_GI6N_480_MONOMER | -
MNXR33815_i: ATP:alpha-D-glucose-1-phosphate adenylyltransferase | H(+) + ATP + alpha-D-glucose 1-phosphate(2-) <-> diphosphate(3-) + ADP-D-glucose | intracellular | 2.7.7.27 | Mar181_2662 or MetaCyc_GI6N_2749_MONOMER | -
MNXR59368_i: ADP-glucose:1,4-alpha-D-glucan 4-alpha-D-glucosyltransferase | linear maltodextrin + ADP <-> ADP-D-glucose + linear maltodextrin | intracellular | 2.4.1.21 | Mar181_2663 | -
MNXR59322_i: 1,4-alpha-D-Glucan:1,4-alpha-D-glucan 6-alpha-D-(1,4-alpha-D-glucano)-transferase | linear maltodextrin <-> starch | intracellular | 2.4.1.18 | Mar181_2331 | -
MNXR61295_i: R09995 | alpha,alpha-trehalose <-> starch | intracellular | - | Mar181_2332 | -
MNXR59801_i: 1,4-alpha-D-Glucan:1,4-alpha-D-glucan 4-alpha-D-glycosyltransferase | maltose <-> D-glucopyranose + linear maltodextrin | intracellular | 2.4.1.25 | Mar181_1896 or Mar181_3425 | -
MNXR34806_i: sucrose:phosphate alpha-D-glucosyltransferase | sucrose + phosphate <-> beta-D-fructofuranose + alpha-D-glucose 1-phosphate(2-) | intracellular | 2.4.1.7 | Mar181_2055 or MetaCyc_GI6N_2131_MONOMER | -
MNXR35952_i: ATP:D-fructose 6-phosphotransferase | H(+) + ADP + beta-D-fructofuranose 6-phosphate(2-) <-> beta-D-fructofuranose + ATP | intracellular | 2.7.1.1, 2.7.1.4 | Mar181_3430 | -
MNXR11052_i: sucrose alpha-glucohydrolase | sucrose + H2O <-> beta-D-fructofuranose + alpha-D-glucose | intracellular | 3.2.1.20, 3.2.1.21, 3.2.1.22, 3.2.1.26, 3.2.1.48 | Mar181_1896 or Mar181_3425 | -
MNXR14890_i: ATP:alpha-D-glucose 6-phosphotransferase | H(+) + alpha-D-glucose 6-phosphate(2-) + ADP <-> ATP + alpha-D-glucose | intracellular | 2.7.1.1, 2.7.1.2 | Mar181_2834 | -
MNXR59493_i: D-Glucoside glucohydrolase | H2O + D-glucoside <-> a primary alcohol + alpha-D-glucose | intracellular | 3.2.1.21 | Mar181_0142 or Mar181_3387 | -
MNXR14508_i: maltose glucohydrolase | maltose + H2O <-> 2 alpha-D-glucose | intracellular | 3.2.1.20 | Mar181_1896 or Mar181_3425 | -
MNXR14892_i: alpha-D-Glucose 6-phosphate phosphohydrolase | H2O + alpha-D-glucose 6-phosphate(2-) <-> phosphate + alpha-D-glucose | intracellular | 3.1.3.9 | Mar181_2834 | -
MNXR24865_i: UDP-glucose:NAD+ 6-oxidoreductase | H2O + UDP-D-glucose(2-) + 2 NAD(+) <-> 3 H(+) + 2 NADH(2-) + UDP-alpha-D-glucuronate(3-) | intracellular | 1.1.1.22 | Mar181_0770 or MetaCyc_GI6N_801_MONOMER | -
MNXR35715_i: Pectin pectylhydrolase | H2O + a pectin <-> methanol + Pectate | intracellular | 3.1.1.11 | Mar181_0447 | -
MNXR14507_i: cellobiose glucohydrolase | H2O + cellobiose <-> 2 beta-D-glucose | intracellular | 3.2.1.21 | Mar181_0142 or Mar181_3387 | -
MNXR35780_i: 1,4-beta-D-Glucan glucohydrolase | H2O + Cellulose <-> beta-D-glucose + Cellulose | intracellular | 3.2.1.21 | Mar181_0142 or Mar181_3387 | -
MNXR6562_i: beta-D-Glucose 1-phosphate 1,6-phosphomutase | beta-D-glucose 1-phosphate(2-) <-> beta-D-glucose 6-phosphate(2-) | intracellular | 5.4.2.6 | - | -